One subsystem of AGORA2 Staphylococcus aureus M0104, a genome-scale metabolic model of Staphylococcus aureus M0104, version 2.01: 160 reactions and 22 genes (part 2 of 2).

- CDP-1,2-diisotetradecanoylglycerol (12-methyl-tridecanoyl, iso-C14) + Glycerol 3-phosphate => CMP + H+ + Phosphatidylglycerophosphate (12-methyltridecanoyl, iso-C14) in the cytosol. isotetradecanoyl-CDPdiacylglycerolsn-glycerol-3-phosphate 3-phosphatidyltransferase (EC 2.7.8.5), encoded by B952_RS13935.
- Glycerol 3-phosphate + H+ + fa3coa,Iso-C15:0 CoA Isopentadecanoyl-CoA => 1-isopentadecanoyl-sn-glycerol 3-phosphate (13-methyl-tetradecanoyl, iso-C15) + CoA in the cytosol. isopentadecanoyl-glycerol-3-phosphate O-acyltransferase (EC 2.3.1.15), encoded by B952_RS14285 and B952_RS13440.
- 1-isopentadecanoyl-sn-glycerol 3-phosphate (13-methyl-tetradecanoyl, iso-C15) + fa3coa,Iso-C15:0 CoA Isopentadecanoyl-CoA => CoA + H+ + 1,2-diisopentadecanoyl-sn-glycerol 3-phosphate (13-methyl-tetradecanoyl, iso-C15) in the cytosol. isopentadecanoyl-1-acylglycerol-3-phosphate O-acyltransferase (EC 2.3.1.51), encoded by B952_RS16360.
- CTP + H+ + 1,2-diisopentadecanoyl-sn-glycerol 3-phosphate (13-methyl-tetradecanoyl, iso-C15) => CDP-1,2-diisopentadecanoylglycerol (13-methyl-tetradecanoyl, iso-C15) + Diphosphate in the cytosol. isopentadecanoyl-phosphatidate cytidylyltransferase (EC 2.7.7.41), encoded by B952_RS13825.
- CDP-1,2-diisopentadecanoylglycerol (13-methyl-tetradecanoyl, iso-C15) + Glycerol 3-phosphate => CMP + H+ + Phosphatidylglycerophosphate (13-methyltetradecanoyl, iso-C15) in the cytosol. isopentadecanoyl-CDPdiacylglycerolsn-glycerol-3-phosphate 3-phosphatidyltransferase (EC 2.7.8.5), encoded by B952_RS13935.
- Glycerol 3-phosphate + H+ + fa6coa,Iso-C16:0 CoA Isohexadecanoyl-CoA => 1-isohexadecanoyl-sn-glycerol 3-phosphate (14-methyl-pentadecanoyl, iso-C16) + CoA in the cytosol. isohexadecanoyl-glycerol-3-phosphate O-acyltransferase (EC 2.3.1.15), encoded by B952_RS14285 and B952_RS13440.
- 1-isohexadecanoyl-sn-glycerol 3-phosphate (14-methyl-pentadecanoyl, iso-C16) + fa6coa,Iso-C16:0 CoA Isohexadecanoyl-CoA => CoA + H+ + 1,2-diisohexadecanoyl-sn-glycerol 3-phosphate (14-methyl-pentadecanoyl, iso-C16) in the cytosol. isohexadecanoyl-1-acylglycerol-3-phosphate O-acyltransferase (EC 2.3.1.51), encoded by B952_RS16360.
- CTP + H+ + 1,2-diisohexadecanoyl-sn-glycerol 3-phosphate (14-methyl-pentadecanoyl, iso-C16) => CDP-1,2-diisohexadecanoylglycerol (14-methyl-pentadecanoyl, iso-C16) + Diphosphate in the cytosol. isohexadecanoyl-phosphatidate cytidylyltransferase (EC 2.7.7.41), encoded by B952_RS13825.
- CDP-1,2-diisohexadecanoylglycerol (14-methyl-pentadecanoyl, iso-C16) + Glycerol 3-phosphate => CMP + H+ + Phosphatidylglycerophosphate (14-methylpentadecanoyl, iso-C16) in the cytosol. isohexadecanoyl-CDPdiacylglycerolsn-glycerol-3-phosphate 3-phosphatidyltransferase (EC 2.7.8.5), encoded by B952_RS13935.
- Glycerol 3-phosphate + fa11coa, Iso-C17:0 CoA Isoheptadecanoyl-CoA => 1-isoheptadecanoyl-sn-glycerol 3-phosphate (15-methyl-hexadecanoyl, iso-C17) + CoA in the cytosol. isoheptadecanoyl-glycerol-3-phosphate O-acyltransferase (EC 2.3.1.15), encoded by B952_RS14285 and B952_RS13440.
- 1-isoheptadecanoyl-sn-glycerol 3-phosphate (15-methyl-hexadecanoyl, iso-C17) + fa11coa, Iso-C17:0 CoA Isoheptadecanoyl-CoA => CoA + 1,2-diisoheptadecanoyl-sn-glycerol 3-phosphate (15-methyl-hexadecanoyl, iso-C17) in the cytosol. isoheptadecanoyl-1-acylglycerol-3-phosphate O-acyltransferase (EC 2.3.1.51), encoded by B952_RS16360.
- CTP + H+ + 1,2-diisoheptadecanoyl-sn-glycerol 3-phosphate (15-methyl-hexadecanoyl, iso-C17) => CDP-1,2-diisoheptadecanoylglycerol (15-methyl-hexadecanoyl, iso-C17) + Diphosphate in the cytosol. isoheptadecanoyl-phosphatidate cytidylyltransferase (EC 2.7.7.41), encoded by B952_RS13825.
- CDP-1,2-diisoheptadecanoylglycerol (15-methyl-hexadecanoyl, iso-C17) + Glycerol 3-phosphate => CMP + H+ + Phosphatidylglycerophosphate (15-methyl-hexadecanoyl, iso-C17) in the cytosol. isoheptadecanoyl-CDPdiacylglycerolsn-glycerol-3-phosphate 3-phosphatidyltransferase (EC 2.7.8.5), encoded by B952_RS13935.
- H2O + Phosphatidylglycerophosphate (15-methyl-hexadecanoyl, iso-C17) => Phosphatidylglycerol (15-methyl-hexadecanoyl, iso-C17) + phosphate in the cytosol. isoheptadecanoyl-Phosphatidylglycerophosphate phosphohydrolase (EC 3.1.3.27), no gene assigned.
- CDP-1,2-diisoheptadecanoylglycerol (15-methyl-hexadecanoyl, iso-C17) + L-serine => CMP + H+ + Phosphatidylserine (15-methyl-hexadecanoyl, iso-C17) in the cytosol. isoheptadecanoyl-CDPdiacylglycerol-serine O-phosphatidyltransferase (EC 2.7.8.8), no gene assigned.
- H+ + Phosphatidylserine (15-methyl-hexadecanoyl, iso-C17) => CO2 + Phosphatidylethanolamine (15-methyl-hexadecanoyl, iso-C17) in the cytosol. isoheptadecanoyl-phosphatidylserine decarboxylase (EC 4.1.1.65), no gene assigned.
- H2O + 1,2-diisoheptadecanoyl-sn-glycerol 3-phosphate (15-methyl-hexadecanoyl, iso-C17) => 1,2-Diisoheptadecanoyl-sn-glycerol + phosphate in the cytosol. isoheptadecanoyl-phosphatidic acid phosphatase (EC 3.1.3.4), no gene assigned.
- 1,2-Diisoheptadecanoyl-sn-glycerol + ATP => ADP + H+ + 1,2-diisoheptadecanoyl-sn-glycerol 3-phosphate (15-methyl-hexadecanoyl, iso-C17) in the cytosol. isoheptadecanoyl-Diacylglycerol kinase (EC 2.7.1.107), encoded by B952_RS15630.
- CTP + Glycerol 3-phosphate + H+ => CDPglycerol + Diphosphate in the cytosol. glycerol-3-phosphate cytidylyltransferase (EC 2.7.7.39), encoded by B952_RS10655.
- Glycerol 3-phosphate + NAD+ <=> Dihydroxyacetone phosphate + H+ + NADH in the cytosol. Glycerol-3-Phosphate Dehydrogenase (NAD) (EC 1.1.1.94), encoded by B952_RS14865.
- Dihydroxyacetone phosphate + H2O => glycerone + phosphate in the cytosol. Alkaline Phosphatase (EC 3.1.3.1), encoded by B952_RS07165.
- Glycerol 3-phosphate + NADP+ => Dihydroxyacetone phosphate + H+ + NADPH in the cytosol. glycerol-3-phosphate dehydrogenase (NADP) (EC 1.1.1.94), encoded by B952_RS14865.
- Glycerol 3-phosphate + Ubiquinone-8 => Dihydroxyacetone phosphate + Ubiquinol-8 in the cytosol. glycerol-3-phosphate dehydrogenase (ubiquinone-8) (EC 1.1.99.5), encoded by B952_RS14020.
- Glycerol 3-phosphate + Menaquinone 8 => Dihydroxyacetone phosphate + Menaquinol 8 in the cytosol. glycerol-3-phosphate dehydrogenase (menaquinone-8) (EC 1.1.99.5), encoded by B952_RS14020.
- 2-Demethylmenaquinone 8 + Glycerol 3-phosphate => 2-Demethylmenaquinol 8 + Dihydroxyacetone phosphate in the cytosol. glycerol-3-phosphate dehydrogenase (demethylmenaquinone-8) (EC 1.1.99.5), encoded by B952_RS14020.
- FAD + Glycerol 3-phosphate => Dihydroxyacetone phosphate + FADH2 in the cytosol. glycerol 3 phosphate dehydrogenase FAD irreversible, encoded by B952_RS14020.
- CDP-1,2-dioctadecanoylglycerol + L-serine => CMP + H+ + phosphatidylserine (dioctadecanoyl, n-C18:0) in the cytosol. Phosphatidylserine syntase (n-C18:0) (EC 2.7.8.8), no gene assigned.
- H+ + phosphatidylserine (dioctadecanoyl, n-C18:0) => CO2 + phosphatidylethanolamine (dioctadecanoyl, n-C18:0) in the cytosol. Phosphatidylserine decarboxylase (n-C18:0) (EC 4.1.1.65), no gene assigned.
- 1,2-Dianteisopentadecanoyl-sn-glycerol + UDPglucose <=> H+ + Monoglucosyl-1,2 dianteisopentadecanoylglycerol + UDP in the cytosol. anteisopentadecanoyl-UDP-glucosyltransferase (monoglucosyl), encoded by B952_RS12435.
- Monoglucosyl-1,2 dianteisopentadecanoylglycerol + UDPglucose <=> Diglucosyl-1,2 dianteisopentadecanoylglycerol + H+ + UDP in the cytosol. anteisopentadecanoyl-UDP-glucosyltransferase (diglucosyl), encoded by B952_RS12435.
- ATP + CoA + Pimelate => AMP + Pimeloyl-CoA + Diphosphate in the cytosol. 6-carboxyhexanoate-CoA ligase (EC 6.2.1.14), no gene assigned.
- 1,2-Diacyl-sn-glycerol (didodecanoyl, n-C12:0) + ATP => ADP + H+ + 1,2-didodecanoyl-sn-glycerol 3-phosphate in the cytosol. diacylglycerol kinase (n-C12:0) (EC 2.7.1.107), encoded by B952_RS15630.
- 1,2-Diacyl-sn-glycerol (ditetradecanoyl, n-C14:0) + ATP => ADP + H+ + 1,2-ditetradecanoyl-sn-glycerol 3-phosphate in the cytosol. diacylglycerol kinase (n-C14:0) (EC 2.7.1.107), encoded by B952_RS15630.
- 1,2-Diacyl-sn-glycerol (ditetradec-7-enoyl, n-C14:1) + ATP => ADP + H+ + 1,2-ditetradec-7-enoyl-sn-glycerol 3-phosphate in the cytosol. diacylglycerol kinase (n-C14:1) (EC 2.7.1.107), encoded by B952_RS15630.
- 1,2-Diacyl-sn-glycerol (dihexadecanoyl, n-C16:0) + ATP => ADP + H+ + 1,2-dihexadecanoyl-sn-glycerol 3-phosphate in the cytosol. diacylglycerol kinase (n-C16:0) (EC 2.7.1.107), encoded by B952_RS15630.
- 1,2-Diacyl-sn-glycerol (dihexadec-9-enoyl, n-C16:1) + ATP => ADP + H+ + 1,2-dihexadec-9-enoyl-sn-glycerol 3-phosphate in the cytosol. diacylglycerol kinase (n-C16:1) (EC 2.7.1.107), encoded by B952_RS15630.
- 1,2-Diacyl-sn-glycerol (dioctadec-11-enoyl, n-C18:1) + ATP => ADP + H+ + 1,2-dioctadec-11-enoyl-sn-glycerol 3-phosphate in the cytosol. diacylglycerol kinase (n-C18:1) (EC 2.7.1.107), encoded by B952_RS15630.
- sn-Glycero-3-phosphocholine + H2O => Choline + Glycerol 3-phosphate + H+ in the cytosol. Glycerophosphodiester Phosphodiesterase (Glycerophosphocholine) (EC 3.1.4.2, 3.1.4.46), encoded by (B952_RS12940 or B952_RS07735) or (B952_RS12155 or B952_RS16330 or B952_RS08640).
- 1,2-Dianteisopentadecanoyl-sn-glycerol + ATP => ADP + H+ + 1,2-dianteisopentadecanoyl-sn-glycerol 3-phosphate (12-methyl-tetradecanoyl, anteiso-C15) in the cytosol. anteisopentadecanoyl-Diacylglycerol kinase (EC 2.7.1.107), encoded by B952_RS15630.
- 1,2-Diisohexadecanoyl-sn-glycerol + ATP => ADP + H+ + 1,2-diisohexadecanoyl-sn-glycerol 3-phosphate (14-methyl-pentadecanoyl, iso-C16) in the cytosol. isohexadecanoyl-Diacylglycerol kinase (EC 2.7.1.107), encoded by B952_RS15630.
- 1,2-Diisopentadecanoyl-sn-glycerol + ATP => ADP + H+ + 1,2-diisopentadecanoyl-sn-glycerol 3-phosphate (13-methyl-tetradecanoyl, iso-C15) in the cytosol. isopentadecanoyl-Diacylglycerol kinase (EC 2.7.1.107), encoded by B952_RS15630.
- 1,2-Diisotetradecanoyl-sn-glycerol + ATP => ADP + H+ + 1,2-diisotetradecanoyl-sn-glycerol 3-phosphate (12-methyl-tridecanoyl, iso-C14) in the cytosol. isotetradecanoyl-Diacylglycerol kinase (EC 2.7.1.107), encoded by B952_RS15630.
- 1-Acyl-sn-glycero-3-phosphoethanolamine (n-C12:0) + H2O => laurate + sn-Glycero-3-phosphoethanolamine + H+ in the cytosol. Lysophospholipase L1 (2-acylglycerophosphoethanolamine, n-C12:0) (EC 3.1.1.5), encoded by B952_RS14025 or B952_RS16540.
- sn-Glycero-3-phosphoethanolamine + H2O => Ethanolamine + Glycerol 3-phosphate + H+ in the cytosol. Glycerophosphodiester phosphodiesterase (Glycerophosphoethanolamine) (EC 3.1.4.46), encoded by (B952_RS12940 or B952_RS07735) or (B952_RS12155 or B952_RS08640 or B952_RS16330).
- 1-Acyl-sn-glycero-3-phosphoethanolamine (n-C14:0) + H2O => sn-Glycero-3-phosphoethanolamine + H+ + tetradecanoate (n-C14:0) in the cytosol. Lysophospholipase L1 (2-acylglycerophosphoethanolamine, n-C14:0) (EC 3.1.1.5), encoded by B952_RS14025 or B952_RS16540.
- 1-Acyl-sn-glycero-3-phosphoethanolamine (n-C14:1) + H2O => sn-Glycero-3-phosphoethanolamine + H+ + tetradecenoate (n-C14:1) in the cytosol. Lysophospholipase L1 (2-acylglycerophosphoethanolamine, n-C14:1) (EC 3.1.1.5), encoded by B952_RS14025 or B952_RS16540.
- 1-Acyl-sn-glycero-3-phosphoethanolamine (n-C16:0) + H2O => sn-Glycero-3-phosphoethanolamine + H+ + Hexadecanoate (n-C16:0) in the cytosol. Lysophospholipase L1 (2-acylglycerophosphoethanolamine, n-C16:0) (EC 3.1.1.5), encoded by B952_RS16540 or B952_RS14025.
- 1-Acyl-sn-glycero-3-phosphoethanolamine (n-C16:1) + H2O => sn-Glycero-3-phosphoethanolamine + H+ + Hexadecenoate (n-C16:1) in the cytosol. Lysophospholipase L1 (2-acylglycerophosphoethanolamine, n-C16:1) (EC 3.1.1.5), encoded by B952_RS16540 or B952_RS14025.
- 1-Acyl-sn-glycero-3-phosphoethanolamine (n-C18:0) + H2O => sn-Glycero-3-phosphoethanolamine + H+ + octadecanoate (n-C18:0) in the cytosol. Lysophospholipase L1 (2-acylglycerophosphoethanolamine, n-C18:0) (EC 3.1.1.5), encoded by B952_RS14025 or B952_RS16540.
- 1-Acyl-sn-glycero-3-phosphoethanolamine (n-C18:1) + H2O => sn-Glycero-3-phosphoethanolamine + H+ + octadecenoate (n-C18:1) in the cytosol. Lysophospholipase L1 (2-acylglycerophosphoethanolamine, n-C18:1) (EC 3.1.1.5), encoded by B952_RS14025 or B952_RS16540.
- 1-Acyl-sn-glycero-3-phosphoglycerol (n-C12:0) + H2O => laurate + Glycerophosphoglycerol + H+ in the cytosol. Lysophospholipase L1 (2-acylglycerophosphoglycerol, n-C12:0) (EC 3.1.1.5), encoded by B952_RS16540 or B952_RS14025.
- Glycerophosphoglycerol + H2O => Glycerol 3-phosphate + Glycerol + H+ in the cytosol. Glycerophosphodiester phosphodiesterase (Glycerophosphoglycerol) (EC 3.1.4.46), encoded by (B952_RS12940 or B952_RS07735) or (B952_RS16330 or B952_RS08640 or B952_RS12155).
- 1-Acyl-sn-glycero-3-phosphoglycerol (n-C14:0) + H2O => Glycerophosphoglycerol + H+ + tetradecanoate (n-C14:0) in the cytosol. Lysophospholipase L1 (2-acylglycerophosphoglycerol, n-C14:0) (EC 3.1.1.5), encoded by B952_RS14025 or B952_RS16540.
- 1-Acyl-sn-glycero-3-phosphoglycerol (n-C14:1) + H2O => Glycerophosphoglycerol + H+ + tetradecenoate (n-C14:1) in the cytosol. Lysophospholipase L1 (2-acylglycerophosphoglycerol, n-C14:1) (EC 3.1.1.5), encoded by B952_RS16540 or B952_RS14025.
- 1-Acyl-sn-glycero-3-phosphoglycerol (n-C16:0) + H2O => Glycerophosphoglycerol + H+ + Hexadecanoate (n-C16:0) in the cytosol. Lysophospholipase L1 (2-acylglycerophosphoglycerol, n-C16:0) (EC 3.1.1.5), encoded by B952_RS16540 or B952_RS14025.
- 1-Acyl-sn-glycero-3-phosphoglycerol (n-C16:1) + H2O => Glycerophosphoglycerol + H+ + Hexadecenoate (n-C16:1) in the cytosol. Lysophospholipase L1 (2-acylglycerophosphoglycerol, n-C16:1) (EC 3.1.1.5), encoded by B952_RS16540 or B952_RS14025.
- 1-Acyl-sn-glycero-3-phosphoglycerol (n-C18:0) + H2O => Glycerophosphoglycerol + H+ + octadecanoate (n-C18:0) in the cytosol. Lysophospholipase L1 (2-acylglycerophosphoglycerol, n-C18:0) (EC 3.1.1.5), encoded by B952_RS14025 or B952_RS16540.
- 1-Acyl-sn-glycero-3-phosphoglycerol (n-C18:1) + H2O => Glycerophosphoglycerol + H+ + octadecenoate (n-C18:1) in the cytosol. Lysophospholipase L1 (2-acylglycerophosphoglycerol, n-C18:1) (EC 3.1.1.5), encoded by B952_RS16540 or B952_RS14025.
- 2-dodecanoyl-sn-glycerol 3-phosphate + H2O => laurate + Glycerol 3-phosphate + 2 H+ in the cytosol. Lysophospholipase L2 (2-acylglycerophosphotidate, n-C12:0) (EC 3.1.1.5), encoded by B952_RS16540 or B952_RS14025.
- 2-tetradecanoyl-sn-glycerol 3-phosphate + H2O => Glycerol 3-phosphate + 2 H+ + tetradecanoate (n-C14:0) in the cytosol. Lysophospholipase L2 (2-acylglycerophosphotidate, n-C14:0) (EC 3.1.1.5), encoded by B952_RS16540 or B952_RS14025.
- 2-tetradec-7-enoyl-sn-glycerol 3-phosphate + H2O => Glycerol 3-phosphate + 2 H+ + tetradecenoate (n-C14:1) in the cytosol. Lysophospholipase L2 (2-acylglycerophosphotidate, n-C14:1) (EC 3.1.1.5), encoded by B952_RS14025 or B952_RS16540.
- 2-hexadecanoyl-sn-glycerol 3-phosphate + H2O => Glycerol 3-phosphate + 2 H+ + Hexadecanoate (n-C16:0) in the cytosol. Lysophospholipase L2 (2-acylglycerophosphotidate, n-C16:0) (EC 3.1.1.5), encoded by B952_RS16540 or B952_RS14025.
- 2-hexadec-9-enoyl-sn-glycerol 3-phosphate + H2O => Glycerol 3-phosphate + 2 H+ + Hexadecenoate (n-C16:1) in the cytosol. Lysophospholipase L2 (2-acylglycerophosphotidate, n-C16:1) (EC 3.1.1.5), encoded by B952_RS16540 or B952_RS14025.
- 2-octadecanoyl-sn-glycerol 3-phosphate + H2O => Glycerol 3-phosphate + 2 H+ + octadecanoate (n-C18:0) in the cytosol. Lysophospholipase L2 (2-acylglycerophosphotidate, n-C18:0) (EC 3.1.1.5), encoded by B952_RS16540 or B952_RS14025.
- 2-octadec-11-enoyl-sn-glycerol 3-phosphate + H2O => Glycerol 3-phosphate + 2 H+ + octadecenoate (n-C18:1) in the cytosol. Lysophospholipase L2 (2-acylglycerophosphotidate, n-C18:1) (EC 3.1.1.5), encoded by B952_RS16540 or B952_RS14025.
- 2-Acyl-sn-glycero-3-phosphoethanolamine (n-C12:0) + H2O => laurate + sn-Glycero-3-phosphoethanolamine + H+ in the cytosol. Lysophospholipase L2 (2-acylglycerophosphoethanolamine, n-C12:0) (EC 3.1.1.5), encoded by B952_RS14025 or B952_RS16540.
- 2-Acyl-sn-glycero-3-phosphoethanolamine (n-C14:0) + H2O => sn-Glycero-3-phosphoethanolamine + H+ + tetradecanoate (n-C14:0) in the cytosol. Lysophospholipase L2 (2-acylglycerophosphoethanolamine, n-C14:0) (EC 3.1.1.5), encoded by B952_RS14025 or B952_RS16540.
- 2-Acyl-sn-glycero-3-phosphoethanolamine (n-C14:1) + H2O => sn-Glycero-3-phosphoethanolamine + H+ + tetradecenoate (n-C14:1) in the cytosol. Lysophospholipase L2 (2-acylglycerophosphoethanolamine, n-C14:1) (EC 3.1.1.5), encoded by B952_RS16540 or B952_RS14025.
- 2-Acyl-sn-glycero-3-phosphoethanolamine (n-C16:0) + H2O => sn-Glycero-3-phosphoethanolamine + H+ + Hexadecanoate (n-C16:0) in the cytosol. Lysophospholipase L2 (2-acylglycerophosphoethanolamine, n-C16:0) (EC 3.1.1.5), encoded by B952_RS14025 or B952_RS16540.
- 2-Acyl-sn-glycero-3-phosphoethanolamine (n-C16:1) + H2O => sn-Glycero-3-phosphoethanolamine + H+ + Hexadecenoate (n-C16:1) in the cytosol. Lysophospholipase L2 (2-acylglycerophosphoethanolamine, n-C16:1) (EC 3.1.1.5), encoded by B952_RS16540 or B952_RS14025.
- 2-Acyl-sn-glycero-3-phosphoethanolamine (n-C18:0) + H2O => sn-Glycero-3-phosphoethanolamine + H+ + octadecanoate (n-C18:0) in the cytosol. Lysophospholipase L2 (2-acylglycerophosphoethanolamine, n-C18:0) (EC 3.1.1.5), encoded by B952_RS16540 or B952_RS14025.
- 2-Acyl-sn-glycero-3-phosphoethanolamine (n-C18:1) + H2O => sn-Glycero-3-phosphoethanolamine + H+ + octadecenoate (n-C18:1) in the cytosol. Lysophospholipase L2 (2-acylglycerophosphoethanolamine, n-C18:1) (EC 3.1.1.5), encoded by B952_RS16540 or B952_RS14025.
- 2-Acyl-sn-glycero-3-phosphoglycerol (n-C12:0) + H2O => laurate + Glycerophosphoglycerol + H+ in the cytosol. Lysophospholipase L2 (2-acylglycerophosphoglycerol, n-C12:0) (EC 3.1.1.5), encoded by B952_RS14025 or B952_RS16540.
- 2-Acyl-sn-glycero-3-phosphoglycerol (n-C14:0) + H2O => Glycerophosphoglycerol + H+ + tetradecanoate (n-C14:0) in the cytosol. Lysophospholipase L2 (2-acylglycerophosphoglycerol, n-C14:0) (EC 3.1.1.5), encoded by B952_RS16540 or B952_RS14025.
- 2-Acyl-sn-glycero-3-phosphoglycerol (n-C14:1) + H2O => Glycerophosphoglycerol + H+ + tetradecenoate (n-C14:1) in the cytosol. Lysophospholipase L2 (2-acylglycerophosphoglycerol, n-C14:1) (EC 3.1.1.5), encoded by B952_RS16540 or B952_RS14025.
- 2-Acyl-sn-glycero-3-phosphoglycerol (n-C16:0) + H2O => Glycerophosphoglycerol + H+ + Hexadecanoate (n-C16:0) in the cytosol. Lysophospholipase L2 (2-acylglycerophosphoglycerol, n-C16:0) (EC 3.1.1.5), encoded by B952_RS16540 or B952_RS14025.
- 2-Acyl-sn-glycero-3-phosphoglycerol (n-C16:1) + H2O => Glycerophosphoglycerol + H+ + Hexadecenoate (n-C16:1) in the cytosol. Lysophospholipase L2 (2-acylglycerophosphoglycerol, n-C16:1) (EC 3.1.1.5), encoded by B952_RS14025 or B952_RS16540.
- 2-Acyl-sn-glycero-3-phosphoglycerol (n-C18:0) + H2O => Glycerophosphoglycerol + H+ + octadecanoate (n-C18:0) in the cytosol. Lysophospholipase L2 (2-acylglycerophosphoglycerol, n-C18:0) (EC 3.1.1.5), encoded by B952_RS16540 or B952_RS14025.
- 2-Acyl-sn-glycero-3-phosphoglycerol (n-C18:1) + H2O => Glycerophosphoglycerol + H+ + octadecenoate (n-C18:1) in the cytosol. Lysophospholipase L2 (2-acylglycerophosphoglycerol, n-C18:1) (EC 3.1.1.5), encoded by B952_RS14025 or B952_RS16540.

Subsystem: Glycerophospholipid metabolism